lane122s000601_bin.4.o (franciscozorrilla/soil_auxo): Nucleotide Salvage Pathway
Organism: an organism or community that the file does not name
64 reactions and 38 genes.
The model file names no subsystems; reactions are grouped by the subsystem or pathway that their identifiers have in BiGG, VMH, KEGG or MetaCyc, so a group may be only a fragment of its pathway.

- AMP + ATP ⇌ 2 ADP in the cytosol. Adenylate kinase (EC 2.7.4.3), encoded by k141_456450_flag_0_multi_3_9953_len_7805_6. Rhea 12973, 12974; KEGG R00127; MetaNetX MNXR95450.
- AMP + GTP ⇌ ADP + GDP in the cytosol. Adentylate kinase (GTP) (EC 2.7.4.10, 2.7.4.4), encoded by k141_456450_flag_0_multi_3_9953_len_7805_6. Rhea 29863, 29864; MetaNetX MNXR95452.
- AMP + ITP ⇌ ADP + IDP in the cytosol. Adentylate kinase (ITP), encoded by k141_456450_flag_0_multi_3_9953_len_7805_6. Rhea 29867, 29868; MetaNetX MNXR95453.
- Adenosine + ATP → ADP + AMP + H+ in the cytosol. Adenosine kinase (EC 2.7.1.20, 2.7.1.74), encoded by k141_456450_flag_0_multi_3_9953_len_7805_6. Rhea 20824, 20825; KEGG R00185; MetaNetX MNXR95456.
- ADPribose + H2O → AMP + 2 H+ + Alpha-D-Ribose 5-phosphate in the cytosol. ADPribose diphosphatase (EC 3.6.1.13), encoded by k141_287957_flag_0_multi_5_0000_len_9261_10 or k141_428621_flag_1_multi_5_0000_len_8748_2. MetaNetX MNXR95480.
- AMP + H2O → Adenine + Alpha-D-Ribose 5-phosphate in the cytosol. AMP nucleosidase (EC 3.2.2.4), encoded by k141_171842_flag_0_multi_4_0505_len_10225_14. MetaNetX MNXR95827.
- Adenine + H2O + H+ → Hypoxanthine + Ammonium in the cytosol. Adenine deaminase (EC 3.5.4.2), encoded by k141_353903_flag_0_multi_4_3047_len_23801_10. Rhea 23688, 23689; KEGG R01244; MetaNetX MNXR95443.
- H2O + Hypoxanthine + NAD+ → H+ + NADH + Xanthine in the cytosol. Hypoxanthine dehydrogenase (EC 1.17.1.4), encoded by k141_76779_flag_1_multi_6_0000_len_11518_10 or k141_76779_flag_1_multi_6_0000_len_11518_11 or (k141_76779_flag_1_multi_6_0000_len_11518_10 and k141_76779_flag_1_multi_6_0000_len_11518_8) or (k141_76779_flag_1_multi_6_0000_len_11518_10 and k141_76779_flag_1_multi_6_0000_len_11518_9). Rhea 24670, 24671; KEGG R01768; MetaNetX MNXR100747.
- H2O + NAD+ + Xanthine → H+ + NADH + Urate in the cytosol. Xanthine dehydrogenase (EC 1.17.1.4), encoded by k141_76779_flag_1_multi_6_0000_len_11518_10 or k141_76779_flag_1_multi_6_0000_len_11518_11 or (k141_76779_flag_1_multi_6_0000_len_11518_10 and k141_76779_flag_1_multi_6_0000_len_11518_8) or (k141_76779_flag_1_multi_6_0000_len_11518_10 and k141_76779_flag_1_multi_6_0000_len_11518_9). Rhea 16669, 16670; KEGG R02103; MetaNetX MNXR105225.
- Hypoxanthine + 5-Phospho-alpha-D-ribose 1-diphosphate → IMP + Diphosphate in the cytosol. Hypoxanthine phosphoribosyltransferase (Hypoxanthine) (EC 2.4.2.8), encoded by k141_671953_flag_1_multi_6_0000_len_11300_8. Rhea 17973, 17974; KEGG R01132; MetaNetX MNXR100752.
- Adenine + 5-Phospho-alpha-D-ribose 1-diphosphate → AMP + Diphosphate in the cytosol. Adenine phosphoribosyltransferase (EC 2.4.2.7, 2.4.2.8), encoded by k141_406541_flag_0_multi_6_0000_len_17115_3. Rhea 16609, 16610; KEGG R00190; MetaNetX MNXR95482.
- 2 ATP + H+ → P1,P4-Bis(5'-adenosyl) tetraphosphate + Diphosphate in the cytosol. Ap4A synthetase (EC 2.7.7), no gene assigned. Rhea 34935, 34936; MetaNetX MNXR95858.
- P1,P4-Bis(5'-adenosyl) tetraphosphate + H2O → 2 ADP + 2 H+ in the cytosol. Ap4A hydrolase (EC 3.6.1.41), encoded by k141_484318_flag_1_multi_5_7898_len_9615_6. Rhea 24252, 24253; KEGG R00125; MetaNetX MNXR95856.
- Cytosine + H2O + H+ → Ammonium + Uracil in the cytosol. Cytosine deaminase (EC 3.5.4.1), encoded by k141_14882_flag_1_multi_2_0000_len_2804_2 or k141_269374_flag_1_multi_5_0000_len_13887_13. Rhea 20605, 20606; KEGG R00974; MetaNetX MNXR96927.
- 5-Phospho-alpha-D-ribose 1-diphosphate + Uracil → Diphosphate + UMP in the cytosol. Uracil phosphoribosyltransferase (EC 2.4.2.9), encoded by k141_36319_flag_0_multi_6_0000_len_6634_4. Rhea 13017, 13018; KEGG R00966; MetaNetX MNXR105142.
- ATP + UMP ⇌ ADP + UDP in the cytosol. UMP kinase (EC 2.7.4.14, 2.7.4.22, 2.7.4.4), encoded by k141_331983_flag_0_multi_3_0000_len_5537_7 or k141_555077_flag_0_multi_5_0000_len_18622_1. Rhea 24400, 24401; KEGG R00158; MetaNetX MNXR105118.
- ATP + CMP ⇌ ADP + CDP in the cytosol. Cytidylate kinase (CMP) (EC 2.7.4.14, 2.7.4.25), encoded by k141_331983_flag_0_multi_3_0000_len_5537_7. Rhea 11600, 11601; KEGG R00512; MetaNetX MNXR97047.
- ATP + CDP ⇌ ADP + CTP in the cytosol. Nucleoside-diphosphate kinase (ATP:CDP) (EC 2.7.4.6), encoded by k141_248308_flag_1_multi_4_0000_len_8461_5. Rhea 25237, 25238; KEGG R00570; MetaNetX MNXR101936.
- CTP + H2O → CDP + H+ + Phosphate in the cytosol. Nucleoside-triphosphatase (CTP) (EC 3.6.1.15, 3.6.1.5), encoded by k141_353903_flag_0_multi_4_3047_len_23801_15. Rhea 29387, 29388; KEGG R00569; MetaNetX MNXR102045.
- CDP + Reduced thioredoxin → DCDP + H2O + Oxidized thioredoxin in the cytosol. Ribonucleoside-diphosphate reductase (CDP) (EC 1.17.4.1), encoded by k141_141874_flag_1_multi_3_6088_len_4806_5 or k141_141874_flag_1_multi_3_6088_len_4806_6 or k141_370640_flag_1_multi_6_0000_len_7204_6 or k141_536987_flag_0_multi_5_8007_len_37035_39. KEGG R02024; MetaNetX MNXR104064.
- ATP + DCMP ⇌ ADP + DCDP in the cytosol. Cytidylate kinase (dCMP) (EC 2.7.4.13, 2.7.4.14, 2.7.4.25), encoded by k141_331983_flag_0_multi_3_0000_len_5537_7. Rhea 25094, 25095; KEGG R01665; MetaNetX MNXR97053.
- ATP + DCDP ⇌ ADP + DCTP in the cytosol. Nucleoside-diphosphate kinase (ATP:dCDP) (EC 2.7.4.6), encoded by k141_248308_flag_1_multi_4_0000_len_8461_5. Rhea 27678, 27679; KEGG R02326; MetaNetX MNXR101939.
- DCTP + H2O → DCMP + H+ + Diphosphate in the cytosol. Nucleoside triphosphate pyrophosphorylase (dctp) (EC 3.6.1.12, 3.6.1.65, 3.6.1.9), encoded by k141_671953_flag_1_multi_6_0000_len_11300_9. Rhea 22636, 22637; KEGG R01668; MetaNetX MNXR97203.
- CDP + Glutaredoxin (reduced) → DCDP + Glutaredoxin (oxidized) + H2O in the cytosol. Ribonucleoside-diphosphate reductase (CDP) (glutaredoxin), encoded by k141_167335_flag_0_multi_4_7020_len_14207_4. MetaNetX MNXR104065.
- CTP + H2O → CMP + H+ + Diphosphate in the cytosol. Nucleoside triphosphate pyrophosphorylase (ctp) (EC 3.6.1.65, 3.6.1.8, 3.6.1.9), encoded by k141_671953_flag_1_multi_6_0000_len_11300_9. Rhea 27762, 27763; KEGG R00515; MetaNetX MNXR102053.
- CTP + Flavodoxin (reduced) - obsolete → DCTP + Flavodoxin (oxidized) - obsolete + H2O in the cytosol. Ribonucleoside-triphosphate reductase (CTP) (flavodoxin), encoded by k141_161859_flag_1_multi_5_0000_len_13174_9. MetaNetX MNXR104077.
- Deoxycytidine + H2O + H+ → Deoxyuridine + Ammonium in the cytosol. Deoxycytidine deaminase (EC 3.5.4.5), no gene assigned. Rhea 13433, 13434; KEGG R02485; MetaNetX MNXR97207.
- ATP + Deoxyuridine → ADP + DUMP + H+ in the cytosol. Deoxyuridine kinase (ATP:Deoxyuridine) (EC 2.7.1.145, 2.7.1.21), encoded by k141_211871_flag_0_multi_5_8163_len_16105_5. Rhea 28206, 28207; KEGG R02099; MetaNetX MNXR97817.
- DUMP + 5,10-Methylenetetrahydrofolate → 7,8-Dihydrofolate + DTMP in the cytosol. Thymidylate synthase (EC 2.1.1.45), encoded by k141_484318_flag_1_multi_5_7898_len_9615_9. Rhea 12104, 12105; KEGG R02101; MetaNetX MNXR104889.
- ATP + DTMP ⇌ ADP + DTDP in the cytosol. DTMP kinase (EC 2.7.4.12, 2.7.4.13, 2.7.4.9), encoded by k141_607933_flag_0_multi_4_9954_len_10498_9. Rhea 13517, 13518; KEGG R02094; MetaNetX MNXR97804.
- ATP + DTDP ⇌ ADP + DTTP in the cytosol. Nucleoside-diphosphate kinase (ATP:dTDP) (EC 2.7.4.6), encoded by k141_248308_flag_1_multi_4_0000_len_8461_5. Rhea 27682, 27683; KEGG R02093; MetaNetX MNXR101937.
- DTTP + H2O → DTMP + H+ + Diphosphate in the cytosol. Nucleoside triphosphate pyrophosphorylase (dttp) (EC 3.6.1.19, 3.6.1.9), encoded by k141_671953_flag_1_multi_6_0000_len_11300_9. Rhea 28534, 28535; KEGG R11323; MetaNetX MNXR97809.
- ATP + DUMP ⇌ ADP + DUDP in the cytosol. Uridylate kinase (dUMP) (EC 2.7.4.13, 2.7.4.4, 2.7.4.9), encoded by k141_555077_flag_0_multi_5_0000_len_18622_1. Rhea 30655, 30656; KEGG R02098; MetaNetX MNXR105160.
- ATP + DUDP ⇌ ADP + DUTP in the cytosol. Nucleoside-diphosphate kinase (ATP:dUDP) (EC 2.7.4.6), encoded by k141_248308_flag_1_multi_4_0000_len_8461_5. Rhea 28582, 28583; KEGG R02331; MetaNetX MNXR101938.
- DUTP + H2O → DUMP + H+ + Diphosphate in the cytosol. DUTP diphosphatase (EC 3.6.1.-, 3.6.1.23, 3.6.1.9), encoded by k141_29515_flag_1_multi_6_5344_len_24009_13. Rhea 10248, 10249; KEGG R02100; MetaNetX MNXR97822.
- 2 GTP → Cyclic diguanosine monophosphate + 2 Diphosphate in the cytosol. Diguanylate cyclase, encoded by k141_172580_flag_0_multi_5_9955_len_13572_2 or k141_217335_flag_1_multi_5_0000_len_13635_11 or k141_278702_flag_1_multi_4_9732_len_17098_5 or k141_327085_flag_0_multi_4_9304_len_18947_15 or k141_556477_flag_0_multi_3_9212_len_11480_2 or k141_663991_flag_1_multi_4_5676_len_2796_1 or k141_671953_flag_1_multi_6_0000_len_11300_12. MetaNetX MNXR97353.
- Guanine + 5-Phospho-alpha-D-ribose 1-diphosphate → GMP + Diphosphate in the cytosol. Guanine phosphoribosyltransferase (EC 2.4.2.22, 2.4.2.7, 2.4.2.8), encoded by k141_406541_flag_0_multi_6_0000_len_17115_3 or k141_671953_flag_1_multi_6_0000_len_11300_8. Rhea 25424, 25425; KEGG R01229; MetaNetX MNXR100409.
- ATP + GMP ⇌ ADP + GDP in the cytosol. Guanylate kinase (GMP:ATP) (EC 2.7.4.8), no gene assigned. Rhea 20780, 20781; KEGG R00332; MetaNetX MNXR100144.
- 5-Phosphoguanylyl(3->5)guanosine + H2O → 2 GMP + H+ in the cytosol. Linear diguanylate phosphodiesterase, no gene assigned. MetaNetX MNXR101036.
- ATP + GDP ⇌ ADP + GTP in the cytosol. Nucleoside-diphosphate kinase (ATP:GDP) (EC 2.7.4.6), encoded by k141_248308_flag_1_multi_4_0000_len_8461_5. Rhea 27686, 27687; KEGG R00330; MetaNetX MNXR96119.
- ATP + UDP ⇌ ADP + UTP in the cytosol. Nucleoside-diphosphate kinase (ATP:UDP) (EC 2.7.4.6), encoded by k141_248308_flag_1_multi_4_0000_len_8461_5. Rhea 25098, 25099; KEGG R00156; MetaNetX MNXR101935.
- H2O + UTP → H+ + Diphosphate + UMP in the cytosol. Nucleoside triphosphate pyrophosphorylase (utp) (EC 3.6.1.8, 3.6.1.9), encoded by k141_671953_flag_1_multi_6_0000_len_11300_9. Rhea 29395, 29396; KEGG R00662; MetaNetX MNXR102055.
- Flavodoxin (reduced) - obsolete + UTP → DUTP + Flavodoxin (oxidized) - obsolete + H2O in the cytosol. Ribonucleoside-triphosphate reductase (UTP) (flavodoxin), encoded by k141_161859_flag_1_multi_5_0000_len_13174_9. MetaNetX MNXR104080.
- ATP + H+ + Nicotinate D-ribonucleotide ⇌ Deamino-NAD+ + Diphosphate in the cytosol. Nicotinate-nucleotide adenylyltransferase (EC 2.7.7.1, 2.7.7.18), encoded by k141_202895_flag_0_multi_4_9976_len_19759_3. Rhea 22860, 22861; KEGG R03005; MetaNetX MNXR101978.
- H2O + ITP → H+ + IDP + Phosphate in the cytosol. Nucleoside-triphosphatase (ITP) (EC 3.6.1.5), encoded by k141_353903_flag_0_multi_4_3047_len_23801_15. Rhea 28330, 28331; KEGG R00719; MetaNetX MNXR100892.
- GTP + H2O → GDP + H+ + Phosphate in the cytosol. Nucleoside-triphosphatase (GTP) (EC 3.6.1.15, 3.6.1.5, 3.6.5.1, 3.6.5.2, 3.6.5.3, 3.6.5.4, 3.6.5.5, 3.6.5.6), encoded by k141_353903_flag_0_multi_4_3047_len_23801_15. Rhea 19669, 19670; KEGG R00335; MetaNetX MNXR102043.
- GTP + H2O → GMP + H+ + Diphosphate in the cytosol. Nucleoside triphosphate pyrophosphorylase (gtp) (EC 3.6.1.-, 3.6.1.8, 3.6.1.9), encoded by k141_671953_flag_1_multi_6_0000_len_11300_9. Rhea 29391, 29392; KEGG R00426; MetaNetX MNXR102052.
- ATP + H2O → AMP + H+ + Diphosphate in the cytosol. Nucleoside triphosphate pyrophosphorylase (atp) (EC 3.6.1.8, 3.6.1.9), encoded by k141_671953_flag_1_multi_6_0000_len_11300_9. Rhea 14245, 14246; KEGG R00087; MetaNetX MNXR102054.
- ADP + Reduced thioredoxin → DADP + H2O + Oxidized thioredoxin in the cytosol. Ribonucleoside-diphosphate reductase (ADP) (EC 1.17.4.1), encoded by k141_141874_flag_1_multi_3_6088_len_4806_5 or k141_141874_flag_1_multi_3_6088_len_4806_6 or k141_370640_flag_1_multi_6_0000_len_7204_6 or k141_536987_flag_0_multi_5_8007_len_37035_39. KEGG R02017; MetaNetX MNXR104060.
- ATP + DAMP ⇌ ADP + DADP in the cytosol. Deoxyadenylate kinase (EC 2.7.4.11, 2.7.4.13, 2.7.4.3), encoded by k141_456450_flag_0_multi_3_9953_len_7805_6. Rhea 23100, 23101; KEGG R01547; MetaNetX MNXR96117.
- ATP + DADP ⇌ ADP + DATP in the cytosol. Nucleoside-diphosphate kinase (ATP:dADP) (EC 2.7.4.6), encoded by k141_248308_flag_1_multi_4_0000_len_8461_5. Rhea 27674, 27675; KEGG R01137; MetaNetX MNXR101940.
- DATP + H2O → DAMP + H+ + Diphosphate in the cytosol. Nucleoside triphosphate pyrophosphorylase (datp) (EC 3.6.1.19, 3.6.1.9), encoded by k141_671953_flag_1_multi_6_0000_len_11300_9. Rhea 28334, 28335; MetaNetX MNXR97173.
- ADP + Glutaredoxin (reduced) → DADP + Glutaredoxin (oxidized) + H2O in the cytosol. Ribonucleoside-diphosphate reductase (ADP) (glutaredoxin), encoded by k141_167335_flag_0_multi_4_7020_len_14207_4. MetaNetX MNXR104061.
- GDP + Reduced thioredoxin → DGDP + H2O + Oxidized thioredoxin in the cytosol. Ribonucleoside-diphosphate reductase (GDP) (EC 1.17.4.1), encoded by k141_141874_flag_1_multi_3_6088_len_4806_5 or k141_141874_flag_1_multi_3_6088_len_4806_6 or k141_370640_flag_1_multi_6_0000_len_7204_6 or k141_536987_flag_0_multi_5_8007_len_37035_39. KEGG R02019; MetaNetX MNXR104062.
- ATP + DGMP ⇌ ADP + DGDP in the cytosol. Deoxyguanylate kinase (dGMP:ATP) (EC 2.7.4.12, 2.7.4.13, 2.7.4.8), no gene assigned. Rhea 12697, 12698; KEGG R02090; MetaNetX MNXR97320.
- ATP + DGDP ⇌ ADP + DGTP in the cytosol. Nucleoside-diphosphate kinase (ATP:dGDP) (EC 2.7.4.6), encoded by k141_248308_flag_1_multi_4_0000_len_8461_5. Rhea 27690, 27691; KEGG R01857; MetaNetX MNXR96118.
- DGTP + H2O → DGMP + H+ + Diphosphate in the cytosol. Nucleoside triphosphate pyrophosphorylase (dgtp) (EC 3.6.1.-, 3.6.1.19, 3.6.1.9), encoded by k141_671953_flag_1_multi_6_0000_len_11300_9. Rhea 28362, 28363; KEGG R01855; MetaNetX MNXR102049.
- GDP + Glutaredoxin (reduced) → DGDP + Glutaredoxin (oxidized) + H2O in the cytosol. Ribonucleoside-diphosphate reductase (GDP) (glutaredoxin), encoded by k141_167335_flag_0_multi_4_7020_len_14207_4. MetaNetX MNXR104063.
- Reduced thioredoxin + UDP → DUDP + H2O + Oxidized thioredoxin in the cytosol. Ribonucleoside-diphosphate reductase (UDP) (EC 1.17.4.1), encoded by k141_141874_flag_1_multi_3_6088_len_4806_5 or k141_141874_flag_1_multi_3_6088_len_4806_6 or k141_370640_flag_1_multi_6_0000_len_7204_6 or k141_536987_flag_0_multi_5_8007_len_37035_39. KEGG R02018; MetaNetX MNXR104066.
- Glutaredoxin (reduced) + UDP → DUDP + Glutaredoxin (oxidized) + H2O in the cytosol. Ribonucleoside-diphosphate reductase (UDP) (glutaredoxin), encoded by k141_167335_flag_0_multi_4_7020_len_14207_4. MetaNetX MNXR104067.
- ATP + Flavodoxin (reduced) - obsolete → DATP + Flavodoxin (oxidized) - obsolete + H2O in the cytosol. Ribonucleoside-triphosphate reductase (ATP) (flavodoxin), encoded by k141_161859_flag_1_multi_5_0000_len_13174_9. MetaNetX MNXR104071.
- Flavodoxin (reduced) - obsolete + GTP → DGTP + Flavodoxin (oxidized) - obsolete + H2O in the cytosol. Ribonucleoside-triphosphate reductase (GTP) (flavodoxin), encoded by k141_161859_flag_1_multi_5_0000_len_13174_9. MetaNetX MNXR104074.
- ATP + Thymidine → ADP + DTMP + H+ in the cytosol. Thymidine kinase (ATP:thymidine) (EC 2.7.1.145, 2.7.1.21), encoded by k141_211871_flag_0_multi_5_8163_len_16105_5. Rhea 19129, 19130; KEGG R01567; MetaNetX MNXR104885.
- Phosphate + Thymidine ⇌ 2-Deoxy-D-ribose 1-phosphate + Thymine in the cytosol. Thymidine phosphorylase (EC 2.4.2.2, 2.4.2.4), no gene assigned. Rhea 16037, 16038; KEGG R01570; MetaNetX MNXR104887.